Miscellaneous in Helicobacter pylori NQ315
Subsystem of AGORA2 Helicobacter pylori NQ315, a genome-scale metabolic model of Helicobacter pylori NQ315, version 2.01. It holds 12 reactions and 19 genes.
Reactions are grouped by the subsystem they have in other AGORA2 strains.

1. Amide hydrolase
   Amide + Water <-> R total + Ammonium  (cytoplasm)
   Genes: HPNQ315_RS00200

2. cyclic 2,3-diphosphoglycerate synthase
   2,3-bisphosphonato-D-glycerate(5-) + ATP + proton <-> ADP + Cyclic 2,3-bisphospho-D-glycerate + hydrogenphosphate  (cytoplasm)
   Genes: HPNQ315_RS04180

3. D-Glyceraldehyde 3-phosphate phosphatase
   L-arginine + Glyceraldehyde 3-phosphate <-> proton + L-N2-(2-Carboxyethyl)arginine + hydrogenphosphate  (cytoplasm)
   Genes: WP_000346540.1 or HPNQ315_RS07100

4. Carboxylic Acid Dissociation, EC 4.2.1.1
   Carbon dioxide + Water <-> proton + Bicarbonate  (cytoplasm)
   Genes: WP_000643004.1 or WP_001989180.1 or HPNQ315_RS02825 or HPNQ315_RS06130 or WP_000650165.1

5. Peptidylproline Cis-Trans-Isomerase, EC 5.2.1.8
   Peptidylproline-(Omega=0) <-> Peptidylproline-(Omega=180)  (cytoplasm)
   Genes: WP_025447150.1

6. S-Adenosyl-L-Methionine:tRNA Guanine N7-Methyltransferase;, EC 2.1.1.33
   tRNA-Containing-N7-Methylguanine + S-Adenosyl-L-homocysteine + proton <-> tRNA-Guanine + S-Adenosyl-L-methionine  (cytoplasm)
   Genes: WP_025447208.1

7. Aminoacyl-tRNA Aminoacylhydrolase, EC 3.1.1.29
   N-Substituted-Aminoacyl-tRNA + Water -> N-Substituted-Amino-Acid + tRNA  (cytoplasm)
   Genes: HPNQ315_RS05260

8. alcohol:NAD+ oxidoreductase
   2-Hydroxymethylnaphthalene + Nicotinamide adenine dinucleotide <-> 2-Naphthaldehyde + proton + Nicotinamide adenine dinucleotide - reduced  (cytoplasm)
   Genes: HPNQ315_RS01610 or HPNQ315_RS08190

9. alcohol:NAD+ oxidoreductase
   1-Hydroxymethylnaphthalene + Nicotinamide adenine dinucleotide <-> 1-Naphthaldehyde + proton + Nicotinamide adenine dinucleotide - reduced  (cytoplasm)
   Genes: HPNQ315_RS01610 or HPNQ315_RS08190

10. primary_alcohol:NAD+ oxidoreductase
   Primary alcohol + Nicotinamide adenine dinucleotide <-> Aldehyde + proton + Nicotinamide adenine dinucleotide - reduced  (cytoplasm)
   Genes: HPNQ315_RS01610 or HPNQ315_RS08190

11. Peroxidase (Multiple Substrates), EC 1.11.1.21, 1.11.1.6, 1.11.1.7
   Hydrogen peroxide + methanol -> formaldehyde + 2 Water  (cytoplasm)
   Genes: HPNQ315_RS01080 or WP_000719552.1 or HPNQ315_RS07170 or WP_000247399.1 or WP_000961663.1

12. Secondary_alcohol:NAD+ oxidoreductase
   Secondary alcohol + Nicotinamide adenine dinucleotide <-> proton + Ketone + Nicotinamide adenine dinucleotide - reduced  (cytoplasm)
   Genes: HPNQ315_RS01610 or HPNQ315_RS08190